One subsystem of AGORA2 Bacillus cereus VD022, a genome-scale metabolic model of Bacillus cereus VD022, version 2.01: 202 reactions and 92 genes (part 1 of 2).

reaction | equation | compartment | EC | gene rule | PMID
14-methyl-hexa-decanoyl-ACP[acyl-carrier-protein] transferase | 14-methyl-hexa-decanoyl-ACP + CoA ⇌ acyl carrier protein + fa12coa,Anteiso-C17:0 CoA Anteisoheptadecanoyl-CoA | cytosol | 2.3.1.180 | IC1_RS05435 or IC1_RS22030 or IC1_RS22005 or WP_000515908.1 | -
2-methylbutanoyl-CoA[acyl-carrier-protein] transferase | 2-methylbutanoyl-CoA(4-) + acyl carrier protein ⇌ 2-methylbutanoyl-ACP,2-methylbutyryl-ACP + CoA | cytosol | 2.3.1.180 | WP_000515908.1 or IC1_RS22005 or IC1_RS22030 or IC1_RS05435 | -
12-methyl-tetra-decanoyl-ACP[acyl-carrier-protein] transferase | 12-methyl-tetra-decanoyl-ACP + CoA ⇌ acyl carrier protein + fa4coa,Anteiso-C15:0 CoA Anteisopentadecanoyl-CoA | cytosol | 2.3.1.180 | WP_000515908.1 or IC1_RS22005 or IC1_RS05435 or IC1_RS22030 | -
2-methylpropionyl-CoA[acyl-carrier-protein] transferase | acyl carrier protein + isobutyryl-CoA(4-) ⇌ 2-methylpropionyl-ACP,isobutyryl-ACP + CoA | cytosol | 2.3.1.180 | IC1_RS22030 or IC1_RS05435 or IC1_RS22005 or WP_000515908.1 | -
14-methyl-pentadecanoyl-ACP[acyl-carrier-protein] transferase | 14-methyl-pentadecanoyl-ACP + CoA ⇌ acyl carrier protein + fa6coa,Iso-C16:0 CoA Isohexadecanoyl-CoA | cytosol | 2.3.1.180 | WP_000515908.1 or IC1_RS22005 or IC1_RS05435 or IC1_RS22030 | -
15-methyl-hexa-decanoyl-ACP[acyl-carrier-protein] transferase | 15-methyl-hexa-decanoyl-ACP + CoA ⇌ acyl carrier protein + fa11coa, Iso-C17:0 CoA Isoheptadecanoyl-CoA | cytosol | 2.3.1.180 | IC1_RS05435 or IC1_RS22030 or IC1_RS22005 or WP_000515908.1 | -
13-methyl-tetra-decanoyl-ACP[acyl-carrier-protein] transferase | 13-methyl-tetra-decanoyl-ACP + CoA ⇌ acyl carrier protein + fa3coa,Iso-C15:0 CoA Isopentadecanoyl-CoA | cytosol | 2.3.1.180 | IC1_RS22030 or IC1_RS05435 or WP_000515908.1 or IC1_RS22005 | -
12-methyl-tridecanoyl-ACP[acyl-carrier-protein] transferase | 12-methyl-tridecanoyl-ACP + CoA ⇌ acyl carrier protein + fa1coa,Iso-C14:0 CoA Isotetradecanoyl-CoA | cytosol | 2.3.1.180 | IC1_RS05435 or IC1_RS22030 or IC1_RS22005 or WP_000515908.1 | -
3-methylbutanoyl-CoA[acyl-carrier-protein] transferase | acyl carrier protein + Isovaleryl-CoA ⇌ 3-methylbutanoyl-ACP,isovaleryl-ACP + CoA | cytosol | 2.3.1.180 | IC1_RS05435 or IC1_RS22030 or WP_000515908.1 or IC1_RS22005 | -
hexadecanoyl-ACP[acyl-carrier-protein] transferase | CoA + Palmitoyl-ACP (n-C16:0ACP) ⇌ acyl carrier protein + Palmitoyl-CoA (n-C16:0CoA) | cytosol | 2.3.1.180 | IC1_RS05435 or IC1_RS22030 or IC1_RS22005 or WP_000515908.1 | -
stearyl-ACP[acyl-carrier-protein] transferase | CoA + Octadecanoyl-ACP (n-C18:0ACP) ⇌ acyl carrier protein + Stearoyl-CoA (n-C18:0CoA) | cytosol | 2.3.1.180 | WP_000515908.1 or IC1_RS22005 or IC1_RS05435 or IC1_RS22030 | -
tetradecanoyl-ACP[acyl-carrier-protein] transferase | CoA + Myristoyl-ACP (n-C14:0ACP) ⇌ acyl carrier protein + Tetradecanoyl-CoA (n-C14:0CoA) | cytosol | 2.3.1.180 | WP_000515908.1 or IC1_RS22005 or IC1_RS22030 or IC1_RS05435 | -
myristoyl-1-acylglycerol-3-phosphate O-acyltransferase | 1-tetradecanoyl-sn-glycerol 3-phosphate + Tetradecanoyl-CoA (n-C14:0CoA) → CoA + 1,2-ditetradecanoyl-sn-glycerol 3-phosphate | cytosol | 2.3.1.51 | IC1_RS30425 or WP_000277778.1 or IC1_RS13525 or WP_000616579.1 | -
CDP-diacylglycerol synthetase (n-C14:0) | CTP + H+ + 1,2-ditetradecanoyl-sn-glycerol 3-phosphate → CDP-1,2-ditetradecanoylglycerol + Diphosphate | cytosol | 2.7.7.41 | WP_000813589.1 or IC1_RS05585 | -
Phosphatidylglycerol synthase (n-C14:0) | CDP-1,2-ditetradecanoylglycerol + Glycerol 3-phosphate → CMP + H+ + Phosphatidylglycerophosphate (ditetradecanoyl, n-C14:0) | cytosol | 2.7.8.5 | WP_001052967.1 or IC1_RS06015 | -
phosphatidylglycerol phosphate phosphatase (n-C14:0) | H2O + Phosphatidylglycerophosphate (ditetradecanoyl, n-C14:0) → Phosphatidylglycerol (ditetradecanoyl, n-C14:0) + phosphate | cytosol | 3.1.3.27 | WP_000665102.1 or (IC1_RS16485 or IC1_RS00685 or IC1_RS13205 or WP_000868582.1) | -
myristoyl-cardiolipin synthase | 2 Phosphatidylglycerol (ditetradecanoyl, n-C14:0) ⇌ cardiolipin (tetratetradecanoyl, n-C14:0) + Glycerol | cytosol | 2.7.8.- | IC1_RS27515 or IC1_RS20065 or IC1_RS18980 or IC1_RS23565 or IC1_RS16030 or WP_000591943.1 | -
palmitoyl-cardiolipin synthase | 2 Phosphatidylglycerol (dihexadecanoyl, n-C16:0) ⇌ cardiolipin (tetrahexadecanoyl, n-C16:0) + Glycerol | cytosol | 2.7.8.- | IC1_RS23565 or WP_000591943.1 or IC1_RS16030 or IC1_RS20065 or IC1_RS27515 or IC1_RS18980 | -
stearoyl-cardiolipin synthase | 2 Phosphatidylglycerol (dioctadecanoyl, n-C18:0) ⇌ cardiolipin (tetraoctadecanoyl, n-C18:0) + Glycerol | cytosol | 2.7.8.- | IC1_RS20065 or IC1_RS27515 or IC1_RS18980 or IC1_RS23565 or IC1_RS16030 or WP_000591943.1 | -
anteisopentadecanoyl-cardiolipin synthase | 2 Phosphatidylglycerol (12-methyl-tetradecanoyl, anteiso-C15) ⇌ cardiolipin (12-methyl-tetradecanoyl, anteiso-C15) + Glycerol | cytosol | 2.7.8.- | IC1_RS16030 or WP_000591943.1 or IC1_RS23565 or IC1_RS18980 or IC1_RS20065 or IC1_RS27515 | -
anteisoheptadecanoyl-cardiolipin synthase | 2 Phosphatidylglycerol (14-methyl-hexadecanoyl, anteiso-C17) ⇌ cardiolipin (14-methyl-hexadecanoyl, anteiso-C17) + Glycerol | cytosol | 2.7.8.- | IC1_RS27515 or IC1_RS20065 or IC1_RS18980 or IC1_RS23565 or IC1_RS16030 or WP_000591943.1 | -
isotetradecanoyl-cardiolipin synthase | 2 Phosphatidylglycerol (12-methyltridecanoyl, iso-C14) ⇌ cardiolipin (12-methyl-tridecanoyl, iso-C14) + Glycerol | cytosol | 2.7.8.- | IC1_RS23565 or IC1_RS16030 or WP_000591943.1 or IC1_RS27515 or IC1_RS20065 or IC1_RS18980 | -
isopentadecanoyl-cardiolipin synthase | 2 Phosphatidylglycerol (13-methyltetradecanoyl, iso-C15) ⇌ cardiolipin (13-methyl-tetradecanoyl, iso-C15) + Glycerol | cytosol | 2.7.8.- | WP_000591943.1 or IC1_RS16030 or IC1_RS23565 or IC1_RS18980 or IC1_RS27515 or IC1_RS20065 | -
isohexadecanoyl-cardiolipin synthase | 2 Phosphatidylglycerol (14-methylpentadecanoyl, iso-C16) ⇌ cardiolipin (14-methyl-pentadecanoyl, iso-C16) + Glycerol | cytosol | 2.7.8.- | IC1_RS27515 or IC1_RS20065 or IC1_RS18980 or IC1_RS23565 or WP_000591943.1 or IC1_RS16030 | -
isoheptadecanoyl-cardiolipin synthase | 2 Phosphatidylglycerol (15-methyl-hexadecanoyl, iso-C17) ⇌ cardiolipin (15-methyl-hexadecanoyl, iso-C17) + Glycerol | cytosol | 2.7.8.- | IC1_RS16030 or WP_000591943.1 or IC1_RS23565 or IC1_RS18980 or IC1_RS20065 or IC1_RS27515 | -
Glycerol Kinase | ATP + Glycerol → ADP + Glycerol 3-phosphate + H+ | cytosol | 2.7.1.30 | IC1_RS15355 or WP_000760013.1 | -
glycerol-3-phosphate acyltransferase (C12:0) | Dodecanoyl-ACP (n-C12:0ACP) + Glycerol 3-phosphate → 1-acyl-sn-glycerol 3-phosphate(2-) + acyl carrier protein | cytosol | 2.3.1.15 | (WP_000258974.1 or WP_000610879.1) or (IC1_RS06915 and IC1_RS05430) | -
1-tetradecanoyl-sn-glycerol 3-phosphate O-acyltransferase (n-C12:0) | 1-acyl-sn-glycerol 3-phosphate(2-) + Dodecanoyl-ACP (n-C12:0ACP) → acyl carrier protein + 1,2-didodecanoyl-sn-glycerol 3-phosphate | cytosol | 2.3.1.51 | WP_000616579.1 or IC1_RS13525 or WP_000277778.1 or IC1_RS30425 | -
CDP-diacylglycerol synthetase (n-C12:0) | CTP + H+ + 1,2-didodecanoyl-sn-glycerol 3-phosphate → CDP-1,2-didodecanoylglycerol + Diphosphate | cytosol | 2.7.7.41 | IC1_RS05585 or WP_000813589.1 | -
Phosphatidylglycerol synthase (n-C12:0) | CDP-1,2-didodecanoylglycerol + Glycerol 3-phosphate → CMP + H+ + Phosphatidylglycerophosphate (didodecanoyl, n-C12:0) | cytosol | 2.7.8.5 | IC1_RS06015 or WP_001052967.1 | -
phosphatidylglycerol phosphate phosphatase (n-C14:0) | H2O + Phosphatidylglycerophosphate (didodecanoyl, n-C12:0) → Phosphatidylglycerol (didodecanoyl, n-C12:0) + phosphate | cytosol | 3.1.3.27 | WP_000665102.1 or (IC1_RS16485 or IC1_RS00685 or IC1_RS13205 or WP_000868582.1) | -
Phosphatidylserine syntase (n-C12:0) | CDP-1,2-didodecanoylglycerol + L-serine → CMP + H+ + phosphatidylserine (didodecanoyl, n-C12:0) | cytosol | 2.7.8.8 | IC1_RS17110 or IC1_RS15050 or WP_002082994.1 or WP_000285417.1 | -
Phosphatidylserine decarboxylase (n-C12:0) | H+ + phosphatidylserine (didodecanoyl, n-C12:0) → CO2 + phosphatidylethanolamine (didodecanoyl, n-C12:0) | cytosol | 4.1.1.65 | IC1_RS03005 | -
Lysophospholipase L1 (2-acylglycerophosphotidate, n-C12:0) | 1-acyl-sn-glycerol 3-phosphate(2-) + H2O → laurate + Glycerol 3-phosphate + H+ | cytosol | 3.1.1.5 | IC1_RS00695 or IC1_RS19225 | -
glycerol-3-phosphate acyltransferase (C14:0) | Glycerol 3-phosphate + Myristoyl-ACP (n-C14:0ACP) → 1-tetradecanoyl-sn-glycerol 3-phosphate + acyl carrier protein | cytosol | 2.3.1.15 | (WP_000258974.1 or WP_000610879.1) or (IC1_RS06915 and IC1_RS05430) | -
1-tetradecanoyl-sn-glycerol 3-phosphate O-acyltransferase (n-C14:0) | 1-tetradecanoyl-sn-glycerol 3-phosphate + Myristoyl-ACP (n-C14:0ACP) → acyl carrier protein + 1,2-ditetradecanoyl-sn-glycerol 3-phosphate | cytosol | 2.3.1.51 | IC1_RS30425 or WP_000616579.1 or WP_000277778.1 or IC1_RS13525 | -
Lysophospholipase L1 (2-acylglycerophosphotidate, n-C14:0) | 1-tetradecanoyl-sn-glycerol 3-phosphate + H2O → Glycerol 3-phosphate + H+ + tetradecanoate (n-C14:0) | cytosol | 3.1.1.5 | IC1_RS00695 or IC1_RS19225 | -
glycerol-3-phosphate acyltransferase (C14:1) | Glycerol 3-phosphate + cis-tetradec-7-enoyl-[acyl-carrier protein] (n-C14:1) → 1-tetradec-7-enoyl-sn-glycerol 3-phosphate + acyl carrier protein | cytosol | 2.3.1.15 | (WP_000258974.1 or WP_000610879.1) or (IC1_RS06915 and IC1_RS05430) | -
1-tetradec-7-enoyl-sn-glycerol 3-phosphate O-acyltransferase (n-C14:1) | 1-tetradec-7-enoyl-sn-glycerol 3-phosphate + cis-tetradec-7-enoyl-[acyl-carrier protein] (n-C14:1) → acyl carrier protein + 1,2-ditetradec-7-enoyl-sn-glycerol 3-phosphate | cytosol | 2.3.1.51 | IC1_RS30425 or WP_000616579.1 or WP_000277778.1 or IC1_RS13525 | -
CDP-diacylglycerol synthetase (n-C14:1) | CTP + H+ + 1,2-ditetradec-7-enoyl-sn-glycerol 3-phosphate → CDP-1,2-ditetradec-7-enoylglycerol + Diphosphate | cytosol | 2.7.7.41 | WP_000813589.1 or IC1_RS05585 | -
Phosphatidylglycerol synthase (n-C14:1) | CDP-1,2-ditetradec-7-enoylglycerol + Glycerol 3-phosphate → CMP + H+ + Phosphatidylglycerophosphate (ditetradec-7-enoyl, n-C14:1) | cytosol | 2.7.8.5 | WP_001052967.1 or IC1_RS06015 | -
phosphatidylglycerol phosphate phosphatase (n-C14:1) | H2O + Phosphatidylglycerophosphate (ditetradec-7-enoyl, n-C14:1) → Phosphatidylglycerol (ditetradec-7-enoyl, n-C14:1) + phosphate | cytosol | 3.1.3.27 | WP_000665102.1 or (IC1_RS00685 or IC1_RS16485 or IC1_RS13205 or WP_000868582.1) | -
Phosphatidylserine syntase (n-C14:1) | CDP-1,2-ditetradec-7-enoylglycerol + L-serine → CMP + H+ + phosphatidylserine (ditetradec-7-enoyl, n-C14:1) | cytosol | 2.7.8.8 | IC1_RS15050 or IC1_RS17110 or WP_000285417.1 or WP_002082994.1 | -
Phosphatidylserine decarboxylase (n-C14:1) | H+ + phosphatidylserine (ditetradec-7-enoyl, n-C14:1) → CO2 + phosphatidylethanolamine (ditetradec-7-enoyl, n-C14:1) | cytosol | 4.1.1.65 | IC1_RS03005 | -
Lysophospholipase L1 (2-acylglycerophosphotidate, n-C14:1) | 1-tetradec-7-enoyl-sn-glycerol 3-phosphate + H2O → Glycerol 3-phosphate + H+ + tetradecenoate (n-C14:1) | cytosol | 3.1.1.5 | IC1_RS19225 or IC1_RS00695 | -
glycerol-3-phosphate acyltransferase (C16:0) | Glycerol 3-phosphate + Palmitoyl-ACP (n-C16:0ACP) → 1-hexadecanoyl-sn-glycerol 3-phosphate + acyl carrier protein | cytosol | 2.3.1.15 | (WP_000258974.1 or WP_000610879.1) or (IC1_RS06915 and IC1_RS05430) | -
palmitoyl-1-acylglycerol-3-phosphate O-acyltransferase | 1-hexadecanoyl-sn-glycerol 3-phosphate + Palmitoyl-CoA (n-C16:0CoA) → CoA + 1,2-dihexadecanoyl-sn-glycerol 3-phosphate | cytosol | 2.3.1.51 | IC1_RS30425 or WP_000616579.1 or IC1_RS13525 or WP_000277778.1 | -
CDP-diacylglycerol synthetase (n-C16:0) | CTP + H+ + 1,2-dihexadecanoyl-sn-glycerol 3-phosphate → CDP-1,2-dihexadecanoylglycerol + Diphosphate | cytosol | 2.7.7.41 | WP_000813589.1 or IC1_RS05585 | -
Phosphatidylglycerol synthase (n-C16:0) | CDP-1,2-dihexadecanoylglycerol + Glycerol 3-phosphate → CMP + H+ + Phosphatidylglycerophosphate (dihexadecanoyl, n-C16:0) | cytosol | 2.7.8.5 | IC1_RS06015 or WP_001052967.1 | -
phosphatidylglycerol phosphate phosphatase (n-C16:0) | H2O + Phosphatidylglycerophosphate (dihexadecanoyl, n-C16:0) → Phosphatidylglycerol (dihexadecanoyl, n-C16:0) + phosphate | cytosol | 3.1.3.27 | WP_000665102.1 or (IC1_RS13205 or IC1_RS16485 or IC1_RS00685 or WP_000868582.1) | -
Phosphatidylserine syntase (n-C16:0) | CDP-1,2-dihexadecanoylglycerol + L-serine → CMP + H+ + phosphatidylserine (dihexadecanoyl, n-C16:0) | cytosol | 2.7.8.8 | IC1_RS17110 or IC1_RS15050 or WP_000285417.1 or WP_002082994.1 | -
Phosphatidylserine decarboxylase (n-C16:0) | H+ + phosphatidylserine (dihexadecanoyl, n-C16:0) → CO2 + phosphatidylethanolamine (dihexadecanoyl, n-C16:0) | cytosol | 4.1.1.65 | IC1_RS03005 | -
1-hexadecanoyl-sn-glycerol 3-phosphate O-acyltransferase (n-C16:0) | 1-hexadecanoyl-sn-glycerol 3-phosphate + Palmitoyl-ACP (n-C16:0ACP) → acyl carrier protein + 1,2-dihexadecanoyl-sn-glycerol 3-phosphate | cytosol | 2.3.1.51 | WP_000616579.1 or WP_000277778.1 or IC1_RS13525 or IC1_RS30425 | -
Lysophospholipase L1 (2-acylglycerophosphotidate, n-C16:0) | 1-hexadecanoyl-sn-glycerol 3-phosphate + H2O → Glycerol 3-phosphate + H+ + Hexadecanoate (n-C16:0) | cytosol | 3.1.1.5 | IC1_RS00695 or IC1_RS19225 | -
glycerol-3-phosphate acyltransferase (C16:1) | Glycerol 3-phosphate + cis-hexadec-9-enoyl-[acyl-carrier protein] (n-C16:1) → 1-hexadec-9-enoyl-sn-glycerol 3-phosphate + acyl carrier protein | cytosol | 2.3.1.15 | (WP_000258974.1 or WP_000610879.1) or (IC1_RS06915 and IC1_RS05430) | -
1-hexadec-7-enoyl-sn-glycerol 3-phosphate O-acyltransferase (n-C16:1) | 1-hexadec-9-enoyl-sn-glycerol 3-phosphate + cis-hexadec-9-enoyl-[acyl-carrier protein] (n-C16:1) → acyl carrier protein + 1,2-dihexadec-9-enoyl-sn-glycerol 3-phosphate | cytosol | 2.3.1.51 | WP_000616579.1 or WP_000277778.1 or IC1_RS13525 or IC1_RS30425 | -
CDP-diacylglycerol synthetase (n-C16:1) | CTP + H+ + 1,2-dihexadec-9-enoyl-sn-glycerol 3-phosphate → CDP-1,2-dihexadec-9-enoylglycerol + Diphosphate | cytosol | 2.7.7.41 | IC1_RS05585 or WP_000813589.1 | -
Phosphatidylglycerol synthase (n-C16:1) | CDP-1,2-dihexadec-9-enoylglycerol + Glycerol 3-phosphate → CMP + H+ + Phosphatidylglycerophosphate (dihexadec-9-enoyl, n-C16:1) | cytosol | 2.7.8.5 | IC1_RS06015 or WP_001052967.1 | -
phosphatidylglycerol phosphate phosphatase (n-C16:1) | H2O + Phosphatidylglycerophosphate (dihexadec-9-enoyl, n-C16:1) → Phosphatidylglycerol (dihexadec-9-enoyl, n-C16:1) + phosphate | cytosol | 3.1.3.27 | WP_000665102.1 or (IC1_RS16485 or IC1_RS13205 or IC1_RS00685 or WP_000868582.1) | -
Phosphatidylserine syntase (n-C16:1) | CDP-1,2-dihexadec-9-enoylglycerol + L-serine → CMP + H+ + phosphatidylserine (dihexadec-9-enoyl, n-C16:1) | cytosol | 2.7.8.8 | IC1_RS15050 or IC1_RS17110 or WP_000285417.1 or WP_002082994.1 | -
Phosphatidylserine decarboxylase (n-C16:1) | H+ + phosphatidylserine (dihexadec-9-enoyl, n-C16:1) → CO2 + phosphatidylethanolamine (dihexadec-9enoyl, n-C16:1) | cytosol | 4.1.1.65 | IC1_RS03005 | -
Lysophospholipase L1 (2-acylglycerophosphotidate, n-C16:1) | 1-hexadec-9-enoyl-sn-glycerol 3-phosphate + H2O → Glycerol 3-phosphate + H+ + Hexadecenoate (n-C16:1) | cytosol | 3.1.1.5 | IC1_RS19225 or IC1_RS00695 | -
glycerol-3-phosphate acyltransferase (C18:0) | Glycerol 3-phosphate + Octadecanoyl-ACP (n-C18:0ACP) → 1-octadecanoyl-sn-glycerol 3-phosphate + acyl carrier protein | cytosol | 2.3.1.15 | (WP_000258974.1 or WP_000610879.1) or (IC1_RS05430 and IC1_RS06915) | -
stearoyl-1-acylglycerol-3-phosphate O-acyltransferase | 1-octadecanoyl-sn-glycerol 3-phosphate + Stearoyl-CoA (n-C18:0CoA) → CoA + 1,2-dioctadecanoyl-sn-glycerol 3-phosphate | cytosol | 2.3.1.51 | WP_000616579.1 or IC1_RS13525 or WP_000277778.1 or IC1_RS30425 | -
CDP-diacylglycerol synthetase (n-C18:0) | CTP + H+ + 1,2-dioctadecanoyl-sn-glycerol 3-phosphate → CDP-1,2-dioctadecanoylglycerol + Diphosphate | cytosol | 2.7.7.41 | WP_000813589.1 or IC1_RS05585 | -
Phosphatidylglycerol synthase (n-C18:0) | CDP-1,2-dioctadecanoylglycerol + Glycerol 3-phosphate → CMP + H+ + Phosphatidylglycerophosphate (dioctadecanoyl, n-C18:0) | cytosol | 2.7.8.5 | IC1_RS06015 or WP_001052967.1 | -
phosphatidylglycerol phosphate phosphatase (n-C18:0) | H2O + Phosphatidylglycerophosphate (dioctadecanoyl, n-C18:0) → Phosphatidylglycerol (dioctadecanoyl, n-C18:0) + phosphate | cytosol | 3.1.3.27 | WP_000665102.1 or (WP_000868582.1 or IC1_RS16485 or IC1_RS13205 or IC1_RS00685) | -
Phosphatidylserine syntase (n-C18:0) | CDP-1,2-dioctadecanoylglycerol + L-serine → CMP + H+ + phosphatidylserine (dioctadecanoyl, n-C18:0) | cytosol | 2.7.8.8 | WP_002082994.1 or WP_000285417.1 or IC1_RS15050 or IC1_RS17110 | -
Phosphatidylserine decarboxylase (n-C18:0) | H+ + phosphatidylserine (dioctadecanoyl, n-C18:0) → CO2 + phosphatidylethanolamine (dioctadecanoyl, n-C18:0) | cytosol | 4.1.1.65 | IC1_RS03005 | -
Phosphatidate phosphatase (n-C18:0) | H2O + 1,2-dioctadecanoyl-sn-glycerol 3-phosphate → 1,2-Diacyl-sn-glycerol (dioctadecanoyl, n-C18:0) + phosphate | cytosol | 3.1.3.4 | - | -
diacylglycerol kinase (n-C18:0) | 1,2-Diacyl-sn-glycerol (dioctadecanoyl, n-C18:0) + ATP → ADP + H+ + 1,2-dioctadecanoyl-sn-glycerol 3-phosphate | cytosol | 2.7.1.107 | WP_000085771.1 or WP_000715473.1 or IC1_RS03185 or WP_000977679.1 | -
1-octadecanoyl-sn-glycerol 3-phosphate O-acyltransferase (n-C18:0) | 1-octadecanoyl-sn-glycerol 3-phosphate + Octadecanoyl-ACP (n-C18:0ACP) → acyl carrier protein + 1,2-dioctadecanoyl-sn-glycerol 3-phosphate | cytosol | 2.3.1.51 | IC1_RS30425 or WP_000616579.1 or IC1_RS13525 or WP_000277778.1 | -
Lysophospholipase L1 (2-acylglycerophosphotidate, n-C18:0) | 1-octadecanoyl-sn-glycerol 3-phosphate + H2O → Glycerol 3-phosphate + H+ + octadecanoate (n-C18:0) | cytosol | 3.1.1.5 | IC1_RS19225 or IC1_RS00695 | -
glycerol-3-phosphate acyltransferase (C18:1) | Glycerol 3-phosphate + cis-octadec-11-enoyl-[acyl-carrier protein] (n-C18:1) → 1-octadec-11-enoyl-sn-glycerol 3-phosphate + acyl carrier protein | cytosol | 2.3.1.15 | (WP_000258974.1 or WP_000610879.1) or (IC1_RS05430 and IC1_RS06915) | -
1-octadec-7-enoyl-sn-glycerol 3-phosphate O-acyltransferase (n-C18:1) | 1-octadec-11-enoyl-sn-glycerol 3-phosphate + cis-octadec-11-enoyl-[acyl-carrier protein] (n-C18:1) → acyl carrier protein + 1,2-dioctadec-11-enoyl-sn-glycerol 3-phosphate | cytosol | 2.3.1.51 | WP_000616579.1 or IC1_RS13525 or WP_000277778.1 or IC1_RS30425 | -
CDP-diacylglycerol synthetase (n-C18:1) | CTP + H+ + 1,2-dioctadec-11-enoyl-sn-glycerol 3-phosphate → CDP-1,2-dioctadec-11-enoylglycerol + Diphosphate | cytosol | 2.7.7.41 | WP_000813589.1 or IC1_RS05585 | -
Phosphatidylglycerol synthase (n-C18:1) | CDP-1,2-dioctadec-11-enoylglycerol + Glycerol 3-phosphate → CMP + H+ + Phosphatidylglycerophosphate (dioctadec-11-enoyl, n-C18:1) | cytosol | 2.7.8.5 | WP_001052967.1 or IC1_RS06015 | -
phosphatidylglycerol phosphate phosphatase (n-C18:1) | H2O + Phosphatidylglycerophosphate (dioctadec-11-enoyl, n-C18:1) → Phosphatidylglycerol (dioctadec-11-enoyl, n-C18:1) + phosphate | cytosol | 3.1.3.27 | WP_000665102.1 or (WP_000868582.1 or IC1_RS16485 or IC1_RS13205 or IC1_RS00685) | -
Phosphatidylserine syntase (n-C18:1) | CDP-1,2-dioctadec-11-enoylglycerol + L-serine → CMP + H+ + phosphatidylserine (dioctadec-11-enoyl, n-C18:1) | cytosol | 2.7.8.8 | IC1_RS17110 or IC1_RS15050 or WP_002082994.1 or WP_000285417.1 | -
Phosphatidylserine decarboxylase (n-C18:1) | H+ + phosphatidylserine (dioctadec-11-enoyl, n-C18:1) → CO2 + phosphatidylethanolamine (dioctadec-11-enoyl, n-C18:1) | cytosol | 4.1.1.65 | IC1_RS03005 | -
Lysophospholipase L1 (2-acylglycerophosphotidate, n-C18:1) | 1-octadec-11-enoyl-sn-glycerol 3-phosphate + H2O → Glycerol 3-phosphate + H+ + octadecenoate (n-C18:1) | cytosol | 3.1.1.5 | IC1_RS00695 or IC1_RS19225 | -
anteisopentadecanoyl-glycerol-3-phosphate O-acyltransferase | fa4coa,Anteiso-C15:0 CoA Anteisopentadecanoyl-CoA + Glycerol 3-phosphate + H+ → 1-anteisopentadecanoyl-sn-glycerol 3-phosphate (12-methyl-tetradecanoyl, anteiso-C15) + CoA | cytosol | 2.3.1.15 | (WP_000258974.1 or WP_000610879.1) or (IC1_RS05430 and IC1_RS06915) | -
anteisopentadecanoyl-1-acylglycerol-3-phosphate O-acyltransferase | 1-anteisopentadecanoyl-sn-glycerol 3-phosphate (12-methyl-tetradecanoyl, anteiso-C15) + fa4coa,Anteiso-C15:0 CoA Anteisopentadecanoyl-CoA → CoA + H+ + 1,2-dianteisopentadecanoyl-sn-glycerol 3-phosphate (12-methyl-tetradecanoyl, anteiso-C15) | cytosol | 2.3.1.51 | IC1_RS30425 or IC1_RS13525 or WP_000277778.1 or WP_000616579.1 | -
anteisopentadecanoyl-phosphatidate cytidylyltransferase | CTP + H+ + 1,2-dianteisopentadecanoyl-sn-glycerol 3-phosphate (12-methyl-tetradecanoyl, anteiso-C15) → CDP-1,2-dianteisopentadecanoylglycerol (12-methyl-tetradecanoyl, anteiso-C15) + Diphosphate | cytosol | 2.7.7.41 | IC1_RS05585 or WP_000813589.1 | -
anteisopentadecanoyl-CDPdiacylglycerolsn-glycerol-3-phosphate 3-phosphatidyltransferase | CDP-1,2-dianteisopentadecanoylglycerol (12-methyl-tetradecanoyl, anteiso-C15) + Glycerol 3-phosphate → CMP + H+ + Phosphatidylglycerophosphate (12-methyl-tetradecanoyl, anteiso-C15) | cytosol | 2.7.8.5 | IC1_RS06015 or WP_001052967.1 | -
anteisopentadecanoyl-Phosphatidylglycerophosphate phosphohydrolase | H2O + Phosphatidylglycerophosphate (12-methyl-tetradecanoyl, anteiso-C15) → Phosphatidylglycerol (12-methyl-tetradecanoyl, anteiso-C15) + phosphate | cytosol | 3.1.3.27 | WP_000665102.1 or (WP_000868582.1 or IC1_RS16485 or IC1_RS13205 or IC1_RS00685) | -
anteisopentadecanoyl-CDPdiacylglycerol-serine O-phosphatidyltransferase | CDP-1,2-dianteisopentadecanoylglycerol (12-methyl-tetradecanoyl, anteiso-C15) + L-serine → CMP + H+ + Phosphatidylserine (12-methyl-tetradecanoyl, anteiso-C15) | cytosol | 2.7.8.8 | IC1_RS17110 or IC1_RS15050 or WP_000285417.1 or WP_002082994.1 | -
anteisopentadecanoyl-phosphatidylserine decarboxylase | H+ + Phosphatidylserine (12-methyl-tetradecanoyl, anteiso-C15) → CO2 + Phosphatidylethanolamine (12-methyl-tetradecanoyl, anteiso-C15) | cytosol | 4.1.1.65 | IC1_RS03005 | -
anteisoheptadecanoyl-glycerol-3-phosphate O-acyltransferase | fa12coa,Anteiso-C17:0 CoA Anteisoheptadecanoyl-CoA + Glycerol 3-phosphate → 1-anteisoheptadecanoyl-sn-glycerol 3-phosphate (14-methyl-hexadecanoyl, anteiso-C17) + CoA | cytosol | 2.3.1.15 | (WP_000610879.1 or WP_000258974.1) or (IC1_RS06915 and IC1_RS05430) | -
anteisoheptadecanoyl-1-acylglycerol-3-phosphate O-acyltransferase | 1-anteisoheptadecanoyl-sn-glycerol 3-phosphate (14-methyl-hexadecanoyl, anteiso-C17) + fa12coa,Anteiso-C17:0 CoA Anteisoheptadecanoyl-CoA → CoA + 1,2-dianteisoheptadecanoyl-sn-glycerol 3-phosphate (14-methyl-hexadecanoyl, anteiso-C17) | cytosol | 2.3.1.51 | IC1_RS30425 or WP_000277778.1 or IC1_RS13525 or WP_000616579.1 | -
anteisoheptadecanoyl-phosphatidate cytidylyltransferase | CTP + H+ + 1,2-dianteisoheptadecanoyl-sn-glycerol 3-phosphate (14-methyl-hexadecanoyl, anteiso-C17) → CDP-1,2-dianteisoheptadecanoylglycerol (14-methyl-hexadecanoyl, anteiso-C17) + Diphosphate | cytosol | 2.7.7.41 | IC1_RS05585 or WP_000813589.1 | -
anteisoheptadecanoyl-CDPdiacylglycerolsn-glycerol-3-phosphate 3-phosphatidyltransferase | CDP-1,2-dianteisoheptadecanoylglycerol (14-methyl-hexadecanoyl, anteiso-C17) + Glycerol 3-phosphate → CMP + H+ + Phosphatidylglycerophosphate (14-methyl-hexadecanoyl, anteiso-C17) | cytosol | 2.7.8.5 | WP_001052967.1 or IC1_RS06015 | -
anteisoheptadecanoyl-Phosphatidylglycerophosphate phosphohydrolase | H2O + Phosphatidylglycerophosphate (14-methyl-hexadecanoyl, anteiso-C17) → Phosphatidylglycerol (14-methyl-hexadecanoyl, anteiso-C17) + phosphate | cytosol | 3.1.3.27 | WP_000665102.1 or (WP_000868582.1 or IC1_RS16485 or IC1_RS00685 or IC1_RS13205) | -
anteisoheptadecanoyl-CDPdiacylglycerol-serine O-phosphatidyltransferase | CDP-1,2-dianteisoheptadecanoylglycerol (14-methyl-hexadecanoyl, anteiso-C17) + L-serine → CMP + H+ + Phosphatidylserine (14-methyl-hexadecanoyl, anteiso-C17) | cytosol | 2.7.8.8 | IC1_RS15050 or IC1_RS17110 or WP_002082994.1 or WP_000285417.1 | -
anteisoheptadecanoyl-phosphatidylserine decarboxylase | H+ + Phosphatidylserine (14-methyl-hexadecanoyl, anteiso-C17) → CO2 + Phosphatidylethanolamine (14-methyl-hexadecanoyl, anteiso-C17) | cytosol | 4.1.1.65 | IC1_RS03005 | -
anteisoheptadecanoyl-phosphatidic acid phosphatase | H2O + 1,2-dianteisoheptadecanoyl-sn-glycerol 3-phosphate (14-methyl-hexadecanoyl, anteiso-C17) → 1,2-Dianteisoheptadecanoyl-sn-glycerol + phosphate | cytosol | 3.1.3.4 | - | -
anteisoheptadecanoyl-UDP-glucosyltransferase (monoglucosyl) | 1,2-Dianteisoheptadecanoyl-sn-glycerol + UDPglucose ⇌ H+ + Monoglucosyl-1,2 dianteisoheptadecanoylglycerol + UDP | cytosol | - | IC1_RS24785 | -
anteisoheptadecanoyl-UDP-glucosyltransferase (diglucosyl) | Monoglucosyl-1,2 dianteisoheptadecanoylglycerol + UDPglucose ⇌ Diglucosyl-1,2 dianteisoheptadecanoylglycerol + H+ + UDP | cytosol | - | IC1_RS24785 | -
anteisoheptadecanoyl-Diacylglycerol kinase | 1,2-Dianteisoheptadecanoyl-sn-glycerol + ATP → ADP + H+ + 1,2-dianteisoheptadecanoyl-sn-glycerol 3-phosphate (14-methyl-hexadecanoyl, anteiso-C17) | cytosol | 2.7.1.107 | WP_000977679.1 or IC1_RS03185 or WP_000085771.1 or WP_000715473.1 | -

Subsystem: Glycerophospholipid metabolism